Vancomycin resistance - Enterobacteriaceae bacterium ENNIH2
KEGG pathway ebc01502
Organism: Enterobacteriaceae bacterium ENNIH2 (Prokaryotes > Bacteria > Enterobacteria > unclassified Enterobacteriaceae)
The steps and any description are KEGG's general ones. This genome's genes are matched to them by orthology.
Only part of this genome's gene assignments is listed here.
Class: Human Diseases > Drug resistance: antimicrobial

Vancomycin (VCM) is a glycopeptide antibiotic agent that inhibits the synthesis of peptidolgycan in the production of bacterial cell walls. It is active in most Gram-positive bacteria and acts by binding to the D-Ala-D-Ala C-terminus of pentapeptide, thus blocking the addition of subunits to the peptidoglycan backbone. The resistance to VCM was first described among enterococci in the late 1980s in Europe. Subsequently, vancomycin-resistant enteococci (VRE) have been observed in many countries. The genes encoding resistance are carried on plasmids that can tranfer themselves from cell to cell and on tranponsons that can jump from plamids to the chromosome. Up to now, at least six resistance operon types are characterized, namely VanA, VanB, VanC, VanD, VanE and VanG. The VanA and VanB operons are detected on plasmids or in the chromosome, whereas the rest are found in the chromosome. In addition, Streptomyces, which is non-pathogenic, non-glycopeptide-producing actinomycete, also shows high-level resistance to VCM. In Streptomyces, novel genes (vanK and vanJ) are characterized with no counterparts found in the resistance clusters of pathogenic bacteria. The expression of vancomycin resistance pathway is induced by the VanS-VanR two component system, and D-Ala-D-Lac or D-Ala-D-Ser dipsipeptides are formed in place of D-Ala-D-Ala dipeptide. Thus, VCM cannot bind to pentadepsipeptide[D-Lac] or pentadepsipeptide[D-Ser]. The D-Ala-D-Lac variation shows high levels of resistance to VCM, especially in VanA type, wheras the D-Ala-D-Ser variation shows low levels of resistance. The modified pepidoglycan can interact with cross-linking enzymes (PBPs), thus cell wall is successfully formed.

Genes:
C2U52_02935: phospho-N-acetylmuramoyl-pentapeptide-transferase [K01000; EC 2.7.8.13]
alr (C2U52_06050): alanine racemase [K01775; EC 5.1.1.1]
alr (C2U52_25775): alanine racemase [K01775; EC 5.1.1.1]
ddl (C2U52_02910): D-alanine--D-alanine ligase [K01921; EC 6.3.2.4]
C2U52_31005: D-alanine--D-alanine ligase [K01921; EC 6.3.2.4]
C2U52_02940: UDP-N-acetylmuramoyl-tripeptide--D-alanyl-D-alanine ligase [K01929; EC 6.3.2.10]
murG (C2U52_02920): undecaprenyldiphospho-muramoylpentapeptide beta-N-acetylglucosaminyltransferase [K02563; EC 2.4.1.227]
